Inositol phosphate metabolism in Streptococcus agalactiae CCUG 37739
Subsystem of AGORA2 Streptococcus agalactiae CCUG 37739, a genome-scale metabolic model of Streptococcus agalactiae CCUG 37739, version 2.01. It holds 6 reactions and 5 genes.

reaction | equation | compartment | EC | gene rule | PMID
HMR_6568: ATP:1D-Myo-Inositol-1, 3, 4, 6-Tetrakisphosphate 5-Phosphotransferase | ATP + myo-inositol 1,3,4,6-tetrakisphosphate(8-) => ADP + H+ + myo-inositol 1,3,4,5,6-pentakisphosphate(10-) | cytosol | 2.7.1.140 | SAG0062_RS115130 or WP_000604238.1 | -
MINOHPPH: myo-Inositol-hexakisphosphate 6-phosphohydrolase | H2O + myo-inositol hexakisphosphate(12-) <=> myo-inositol 1,3,4,5,6-pentakisphosphate(10-) + phosphate | cytosol | - | SAG0062_RS117680 | -
MI1PP: Myo-Inositol 1-Phosphatase | H2O + 1D-myo-inositol 1-phosphate(2-) => myo-inositol + phosphate | cytosol | 3.1.3.25 | SAG0062_RS113865 | -
MI3PP: Myo-Inositol 3-Phosphatase | H2O + 1D-myo-inositol 3-phosphate(2-) => myo-inositol + phosphate | cytosol | 3.1.3.25 | SAG0062_RS113865 | -
MI4PP: Myo-Inositol 4-Phosphatase | H2O + 1D-myo-inositol 4-phosphate(2-) => myo-inositol + phosphate | cytosol | 3.1.3.25 | SAG0062_RS113865 | -
PMIPPT: ATP:1-phosphatidyl-1D-myo-inositol-4-phosphate 5-phosphotransferase | ATP + 1-phosphatidyl-1D-myo-inositol 4-phosphate(3-) <=> ADP + H+ + phosphatidylinositol 4,5-bisphosphate | cytosol | - | QOR44_RS03075 [WP_001127193.1] | -